Cardiolipin Biosynthesis CL(22:6(4Z,7Z,10Z,13Z,16Z,19Z)/22:5(7Z,10Z,13Z,16Z,19Z)/18:4(6Z,9Z,12Z,15Z)/18:2(9Z,12Z)) (SMP0255616)

Organism: Homo sapiens
Category: Metabolite Pathway / Metabolic

Description
Cardiolipin (CL) is an important component of the inner mitochondrial membrane where it constitutes about 20% of the total lipid composition. It is essential for the optimal function of numerous enzymes that are involved in mitochondrial energy metabolism (Wikipedia). Cardiolipin biosynthesis occurs mainly in the mitochondria, but there also exists an alternative synthesis route for CDP-diacylglycerol that takes place in the endoplasmic reticulum. This second route may supplement this pathway. All membrane-localized enzymes are coloured dark green in the image. First, dihydroxyacetone phosphate (or glycerone phosphate) from glycolysis is used by the cytosolic enzyme glycerol-3-phosphate dehydrogenase [NAD(+)] to synthesize sn-glycerol 3-phosphate. Second, the mitochondrial outer membrane enzyme glycerol-3-phosphate acyltransferase esterifies an acyl-group to the sn-1 position of sn-glycerol 3-phosphate to form 1-acyl-sn-glycerol 3-phosphate (lysophosphatidic acid or LPA). Third, the enzyme 1-acyl-sn-glycerol-3-phosphate acyltransferase converts LPA into phosphatidic acid (PA or 1,2-diacyl-sn-glycerol 3-phosphate) by esterifying an acyl-group to the sn-2 position of the glycerol backbone. PA is then transferred to the inner mitochondrial membrane to continue cardiolipin synthesis. Fourth, magnesium-dependent phosphatidate cytidylyltransferase catalyzes the conversion of PA into CDP-diacylglycerol. Fifth, CDP-diacylglycerol--glycerol-3-phosphate 3-phosphatidyltransferase synthesizes phosphatidylglycerophosphate (PGP). Sixth, phosphatidylglycerophosphatase and protein-tyrosine phosphatase dephosphorylates PGP to form phosphatidylglycerol (PG). Last, cardiolipin synthase catalyzes the synthesis of cardiolipin by transferring a phosphatidyl group from a second CDP-diacylglycerol to PG. It requires a divalent metal cation cofactor.

Proteins
Glycerol-3-phosphate dehydrogenase [NAD(+)], cytoplasmic (GPD1, P21695); 1-Acyl-sn-glycerol-3-phosphate acyltransferase epsilon (AGPAT5, Q9NUQ2); Phosphatidate cytidylyltransferase 2 (CDS2, O95674); CDP-diacylglycerol--glycerol-3-phosphate 3-phosphatidyltransferase, mitochondrial (PGS1, Q32NB8); Phosphatidylglycerophosphatase and protein-tyrosine phosphatase 1 (PTPMT1, Q8WUK0); Cardiolipin synthase (CRLS1, Q9UJA2); Glycerol-3-phosphate acyltransferase

Genes in the diagram
GPAM

Metabolites
CDP-DG(22:6(4Z,7Z,10Z,13Z,16Z,19Z)/22:5(7Z,10Z,13Z,16Z,19Z)); Clupanodonoyl-CoA; Coenzyme A; Cytidine monophosphate; Cytidine triphosphate; Dihydroxyacetone phosphate; Docosahexaenoyl-CoA; Glycerol 3-phosphate; Hydrogen Ion; LysoPA(22:6(4Z,7Z,10Z,13Z,16Z,19Z)/0:0); NAD; NADH; PA(22:6(4Z,7Z,10Z,13Z,16Z,19Z)/22:5(7Z,10Z,13Z,16Z,19Z)); PG(16:0/16:0); PGP(22:6(4Z,7Z,10Z,13Z,16Z,19Z)/22:5(7Z,10Z,13Z,16Z,19Z)); Phosphate; Pyrophosphate; Water

Reactions among these elements
1. Dihydroxyacetone phosphate + NADH => Glycerol 3-phosphate + NAD; catalyst: Glycerol-3-phosphate dehydrogenase [NAD(+)], cytoplasmic (GPD1)
2. Docosahexaenoyl-CoA + Glycerol 3-phosphate => Coenzyme A + LysoPA(22:6(4Z,7Z,10Z,13Z,16Z,19Z)/0:0); catalyst: Glycerol-3-phosphate acyltransferase (GPAM)
3. LysoPA(22:6(4Z,7Z,10Z,13Z,16Z,19Z)/0:0) + Clupanodonoyl-CoA => PA(22:6(4Z,7Z,10Z,13Z,16Z,19Z)/22:5(7Z,10Z,13Z,16Z,19Z)) + Coenzyme A; catalyst: 1-Acyl-sn-glycerol-3-phosphate acyltransferase epsilon (AGPAT5)
4. Cytidine triphosphate + PA(22:6(4Z,7Z,10Z,13Z,16Z,19Z)/22:5(7Z,10Z,13Z,16Z,19Z)) => Pyrophosphate + CDP-DG(22:6(4Z,7Z,10Z,13Z,16Z,19Z)/22:5(7Z,10Z,13Z,16Z,19Z)); catalyst: Phosphatidate cytidylyltransferase 2 (CDS2)
5. CDP-DG(22:6(4Z,7Z,10Z,13Z,16Z,19Z)/22:5(7Z,10Z,13Z,16Z,19Z)) + Glycerol 3-phosphate => PGP(22:6(4Z,7Z,10Z,13Z,16Z,19Z)/22:5(7Z,10Z,13Z,16Z,19Z)) + Cytidine monophosphate; catalyst: CDP-diacylglycerol--glycerol-3-phosphate 3-phosphatidyltransferase, mitochondrial (PGS1)

References
PMID 16678169, PMID 21173190, PMID 22409430, PMID 18238778, PMID 16460752, PMID 24549054, PMID 7772607, PMID 14702039, PMID 17974005